A KEGG organism pathway
Organism: Geobacillus sp. C56-T3 (Prokaryotes > Bacteria > Bacilli > Geobacillus)
The steps and any description are KEGG's general ones. This genome's genes are matched to them by orthology.

[Reaction sequence 1 (genes listed for only part of it)]
(1) GTP => Formamidopyrimidine nucleoside triphosphate. GTP + H2O <=> Formamidopyrimidine nucleoside triphosphate (R00428, EC 3.5.4.16). Catalysed by GTP cyclohydrolase IA: GC56T3_1288.
(2) Formamidopyrimidine nucleoside triphosphate => 2,5-Diaminopyrimidine nucleoside triphosphate. Formamidopyrimidine nucleoside triphosphate + H2O <=> 2,5-Diaminopyrimidine nucleoside triphosphate + Formate (R05046, EC 3.5.4.16). Catalysed by GTP cyclohydrolase IA: GC56T3_1288.
(3) 2,5-Diaminopyrimidine nucleoside triphosphate <=> 2,5-Diamino-6-(5'-triphosphoryl-3',4'-trihydroxy-2'-oxopentyl)-amino-4-oxopyrimidine (R05048, EC 3.5.4.16). Catalysed by GTP cyclohydrolase IA: GC56T3_1288.
(4) 2,5-Diamino-6-(5'-triphosphoryl-3',4'-trihydroxy-2'-oxopentyl)-amino-4-oxopyrimidine => 7,8-Dihydroneopterin 3'-triphosphate. 7,8-Dihydroneopterin 3'-triphosphate + H2O <=> 2,5-Diamino-6-(5'-triphosphoryl-3',4'-trihydroxy-2'-oxopentyl)-amino-4-oxopyrimidine (R04639, EC 3.5.4.16). Catalysed by GTP cyclohydrolase IA: GC56T3_1288.
(5) 7,8-Dihydroneopterin 3'-triphosphate => Dihydroneopterin phosphate. Reaction R04638. No gene is listed for this step.
(6) Dihydroneopterin phosphate => 7,8-Dihydroneopterin. Reaction R04621. No gene is listed for this step.
- Alternative to steps 5-6: 7,8-Dihydroneopterin 3'-triphosphate => 7,8-Dihydroneopterin. 7,8-Dihydroneopterin 3'-triphosphate + 3 H2O <=> 7,8-Dihydroneopterin + 3 Orthophosphate (R04620, EC 3.1.3.1). Catalysed by alkaline phosphatase: GC56T3_0792.
(7) 7,8-Dihydroneopterin => 6-(Hydroxymethyl)-7,8-dihydropterin. 7,8-Dihydroneopterin <=> Glycolaldehyde + 6-(Hydroxymethyl)-7,8-dihydropterin (R03504, EC 4.1.2.25). Catalysed by 7,8-dihydroneopterin aldolase/epimerase/oxygenase: GC56T3_0069.
(8) 6-(Hydroxymethyl)-7,8-dihydropterin => 6-Hydroxymethyl-7,8-dihydropterin diphosphate. ATP + 6-(Hydroxymethyl)-7,8-dihydropterin <=> AMP + 6-Hydroxymethyl-7,8-dihydropterin diphosphate (R03503, EC 2.7.6.3). Catalysed by 2-amino-4-hydroxy-6-hydroxymethyldihydropteridine diphosphokinase: GC56T3_0070.
(9) From the product of step 7: 6-(Hydroxymethyl)-7,8-dihydropterin => Dihydropteroate. 6-(Hydroxymethyl)-7,8-dihydropterin + 4-Aminobenzoate <=> Dihydropteroate + H2O (R03066, EC 2.5.1.15). Catalysed by dihydropteroate synthase: GC56T3_0068.
(10) From the product of step 8: 6-Hydroxymethyl-7,8-dihydropterin diphosphate => Dihydropteroate. 6-Hydroxymethyl-7,8-dihydropterin diphosphate + 4-Aminobenzoate <=> Diphosphate + Dihydropteroate (R03067, EC 2.5.1.15). Catalysed by dihydropteroate synthase: GC56T3_0068.
(11) Dihydropteroate => Dihydrofolate. ATP + Dihydropteroate + L-Glutamate <=> ADP + Orthophosphate + Dihydrofolate (R02237, EC 6.3.2.12, 6.3.2.17). Catalysed by dihydrofolate synthase / folylpolyglutamate synthase: GC56T3_0854.
(12) Dihydrofolate <=> Tetrahydrofolate. Tetrahydrofolate + NAD+ <=> Dihydrofolate + NADH + H+ (R00936, EC 1.5.1.3). Catalysed by dihydrofolate reductase: GC56T3_1764. Alternatively: Tetrahydrofolate + NADP+ <=> Dihydrofolate + NADPH + H+ (R00939, EC 1.5.1.3). Catalysed by dihydrofolate reductase: GC56T3_1764.

[Reaction sequence 2]
(1) GTP => Formamidopyrimidine nucleoside triphosphate. Reaction R00428 (GC56T3_1288), as in step 1 of reaction sequence 1.
(2) Formamidopyrimidine nucleoside triphosphate => 2,5-Diaminopyrimidine nucleoside triphosphate. Reaction R05046 (GC56T3_1288), as in step 2 of reaction sequence 1.
(3) 2,5-Diaminopyrimidine nucleoside triphosphate => 2,5-Diamino-6-(5'-triphosphoryl-3',4'-trihydroxy-2'-oxopentyl)-amino-4-oxopyrimidine. Reaction R05048 (GC56T3_1288), as in step 3 of reaction sequence 1.
(4) 2,5-Diamino-6-(5'-triphosphoryl-3',4'-trihydroxy-2'-oxopentyl)-amino-4-oxopyrimidine => 7,8-Dihydroneopterin 3'-triphosphate. Reaction R04639 (GC56T3_1288), as in step 4 of reaction sequence 1.
(5) 7,8-Dihydroneopterin 3'-triphosphate => 6-Carboxy-5,6,7,8-tetrahydropterin. 7,8-Dihydroneopterin 3'-triphosphate + H2O <=> 6-Carboxy-5,6,7,8-tetrahydropterin + Acetaldehyde + Triphosphate (R09959, EC 4.1.2.50). Catalysed by 6-pyruvoyltetrahydropterin/6-carboxytetrahydropterin synthase: GC56T3_2576.
(6) 6-Carboxy-5,6,7,8-tetrahydropterin => 7-Carboxy-7-carbaguanine. 6-Carboxy-5,6,7,8-tetrahydropterin <=> 7-Carboxy-7-carbaguanine + Ammonia (R10002, EC 4.3.99.3). Catalysed by 7-carboxy-7-deazaguanine synthase: GC56T3_2575.
(7) 7-Carboxy-7-carbaguanine => 7-Cyano-7-carbaguanine. 2 ATP + Ammonia + 7-Carboxy-7-carbaguanine <=> 2 AMP + 2 Diphosphate + 7-Cyano-7-carbaguanine (R09978, EC 6.3.4.20). Catalysed by 7-cyano-7-deazaguanine synthase: GC56T3_2577.
(8) 7-Cyano-7-carbaguanine => 7-Aminomethyl-7-carbaguanine. 7-Aminomethyl-7-carbaguanine + 2 NADP+ <=> 7-Cyano-7-carbaguanine + 2 NADPH + 2 H+ (R07605, EC 1.7.1.13). Catalysed by 7-cyano-7-deazaguanine reductase: GC56T3_2574.

[Reaction sequence 3]
(1) GTP => (8S)-3',8-Cyclo-7,8-dihydroguanosine 5'-triphosphate. GTP + S-Adenosyl-L-methionine + Reduced acceptor <=> (8S)-3',8-Cyclo-7,8-dihydroguanosine 5'-triphosphate + 5'-Deoxyadenosine + L-Methionine + Acceptor (R09394, EC 4.1.99.22). Catalysed by GTP 3',8-cyclase: GC56T3_2764.
(2) (8S)-3',8-Cyclo-7,8-dihydroguanosine 5'-triphosphate => Precursor Z. (8S)-3',8-Cyclo-7,8-dihydroguanosine 5'-triphosphate + H2O <=> Precursor Z + Diphosphate (R11372, EC 4.6.1.17). Catalysed by cyclic pyranopterin monophosphate synthase: GC56T3_0221.
(3) Precursor Z => Molybdopterin. Precursor Z + 2 Thiocarboxy-[sulfur-carrier protein] <=> Molybdopterin + 2 Sulfur-carrier protein (R09395, EC 2.8.1.12). Catalysed by molybdopterin synthase catalytic subunit: GC56T3_2759.
(4) Molybdopterin => Adenylated molybdopterin. ATP + Molybdopterin <=> Diphosphate + Adenylated molybdopterin (R09726, EC 2.7.7.75). Catalysed by molybdopterin adenylyltransferase: GC56T3_0726.
(5) Adenylated molybdopterin => Molybdoenzyme molybdenum cofactor. Adenylated molybdopterin + Molybdate <=> Molybdoenzyme molybdenum cofactor + AMP + H2O (R09735, EC 2.10.1.1). Catalysed by molybdopterin molybdotransferase: GC56T3_2761.

[Further reactions]
- GTP => 2,5-Diamino-6-(5-phospho-D-ribosylamino)pyrimidin-4(3H)-one. GTP + 4 H2O <=> Formate + 2,5-Diamino-6-(5-phospho-D-ribosylamino)pyrimidin-4(3H)-one + 2 Orthophosphate (R00425, EC 3.5.4.25). Catalysed by 3,4-dihydroxy 2-butanone 4-phosphate synthase / GTP cyclohydrolase II: GC56T3_1208.
- 7,8-Dihydroneopterin 3'-triphosphate => 6-Pyruvoyltetrahydropterin. 7,8-Dihydroneopterin 3'-triphosphate <=> 6-Pyruvoyltetrahydropterin + Triphosphate (R04286, EC 4.2.3.12). Catalysed by 6-pyruvoyltetrahydropterin/6-carboxytetrahydropterin synthase: GC56T3_2576.
- 7,8-Dihydroneopterin => 7,8-Dihydroxanthopterin. 7,8-Dihydroneopterin + Oxygen <=> 7,8-Dihydroxanthopterin + Formate + Glycolaldehyde (R11037, EC 1.13.11.81). Catalysed by 7,8-dihydroneopterin aldolase/epimerase/oxygenase: GC56T3_0069.
- 7,8-Dihydroneopterin <=> 7,8-Dihydromonapterin (R11073, EC 5.1.99.8). Catalysed by 7,8-dihydroneopterin aldolase/epimerase/oxygenase: GC56T3_0069.
- Dihydrofolate <=> Folate. Dihydrofolate + NAD+ <=> Folate + NADH + H+ (R02235, EC 1.5.1.3). Catalysed by dihydrofolate reductase: GC56T3_1764.
- Folate => Tetrahydrofolate. Tetrahydrofolate + 2 NAD+ <=> Folate + 2 NADH + 2 H+ (R00937, EC 1.5.1.3). Catalysed by dihydrofolate reductase: GC56T3_1764.
- Tetrahydrofolate <=> THF-L-glutamate. ATP + Tetrahydrofolate + L-Glutamate <=> ADP + Orthophosphate + THF-L-glutamate (R00942, EC 6.3.2.17). Catalysed by dihydrofolate synthase / folylpolyglutamate synthase: GC56T3_0854.
- Folate => Tetrahydrofolate. Tetrahydrofolate + 2 NADP+ <=> Folate + 2 NADPH + 2 H+ (R00940, EC 1.5.1.3). Catalysed by dihydrofolate reductase: GC56T3_1764.
- Dihydrofolate <=> Folate. Dihydrofolate + NADP+ <=> Folate + NADPH + H+ (R02236, EC 1.5.1.3). Catalysed by dihydrofolate reductase: GC56T3_1764.
- 4a-Hydroxytetrahydrobiopterin => Dihydrobiopterin. 4a-Hydroxytetrahydrobiopterin <=> Dihydrobiopterin + H2O (R04734, EC 4.2.1.96). Catalysed by 4a-hydroxytetrahydrobiopterin dehydratase: GC56T3_1529.
- 7,8-Dihydrobiopterin => Tetrahydrobiopterin. Tetrahydrobiopterin + NADP+ <=> 7,8-Dihydrobiopterin + NADPH + H+ (R11765, EC 1.5.1.3). Catalysed by dihydrofolate reductase: GC56T3_1764.
- Molybdoenzyme molybdenum cofactor => Guanylyl molybdenum cofactor. Molybdoenzyme molybdenum cofactor + GTP <=> Guanylyl molybdenum cofactor + Diphosphate (R11581, EC 2.7.7.77). Catalysed by molybdenum cofactor guanylyltransferase: GC56T3_2784.
- Molybdoenzyme molybdenum cofactor => Cytidylyl molybdenum cofactor. Molybdoenzyme molybdenum cofactor + CTP <=> Cytidylyl molybdenum cofactor + Diphosphate (R11582, EC 2.7.7.76). Catalysed by molybdenum cofactor cytidylyltransferase: GC56T3_0434.
- 4-Amino-4-deoxychorismate => 4-Aminobenzoate. 4-Amino-4-deoxychorismate <=> 4-Aminobenzoate + Pyruvate (R05553, EC 4.1.3.38). Catalysed by 4-amino-4-deoxychorismate lyase: GC56T3_0067.
- Chorismate => 4-Amino-4-deoxychorismate. Chorismate + 2 L-Glutamine + H2O <=> 4-Amino-4-deoxychorismate + 2 L-Glutamate + Ammonia (R12939, EC 2.6.1.123). Catalysed by 4-amino-4-deoxychorismate synthase (2-amino-4-deoxychorismate-forming) component II: GC56T3_0066; 4-amino-4-deoxychorismate synthase (2-amino-4-deoxychorismate-forming) component I: GC56T3_0065.
- THF-polyglutamate <=> THF-polyglutamate. ATP + THF-polyglutamate(n) + L-Glutamate <=> ADP + Orthophosphate + THF-polyglutamate(n+1) (R04241, EC 6.3.2.17). Catalysed by dihydrofolate synthase / folylpolyglutamate synthase: GC56T3_0854.

The pathway described above: Folate biosynthesis - Geobacillus sp. C56-T3
KEGG pathway gct00790
Class: Metabolism > Metabolism of cofactors and vitamins

[Modules complete in this genome]
- Tetrahydrofolate biosynthesis, GTP => THF (M00126)
- Molybdenum cofactor biosynthesis, GTP => molybdenum cofactor (M00880)
- PreQ1 biosynthesis, GTP => 7-Aminomethyl-7-deazaguanine (M00988)
